Organism: Mus musculus
Category: Metabolic
Propagated by homology from PW017767

Summary:
A triglyceride (TG, triacylglycerol, TAG, or triacylglyceride) is an ester derived from glycerol and three fatty acids. Triglycerides are the main constituents of body fat in humans and other animals, as well as vegetable fat. They are also present in the blood to enable the bidirectional transference of adipose fat and blood glucose from the liver, and are a major component of human skin oils. (Wikipedia) De novo biosynthesis of triglycerides is also known as the phosphatidic acid pathway, and it is mainly associated with the liver and adipose tissue. All membrane-localized enzymes are coloured dark green in the image. First, dihydroxyacetone phosphate (or glycerone phosphate) from glycolysis is used by the cytosolic enzyme glycerol-3-phosphate dehydrogenase [NAD(+)] to synthesize sn-glycerol 3-phosphate. Second, the mitochondrial outer membrane enzyme glycerol-3-phosphate acyltransferase esterifies an acyl-group to the sn-1 position of sn-glycerol 3-phosphate to form 1-acyl-sn-glycerol 3-phosphate (lysophosphatidic acid or LPA). The next three steps are localized to the endoplasmic reticulum membrane. The enzyme 1-acyl-sn-glycerol-3-phosphate acyltransferase converts LPA into phosphatidic acid (1,2-diacyl-sn-glycerol 3-phosphate) by esterifying an acyl-group to the sn-2 position of the glycerol backbone. Next, magnesium-dependent phosphatidate phosphatase catalyzes the conversion of phosphatidic acid into diacylglycerol. Last, the enzyme diacylglycerol O-acyltransferase synthesizes triacylglycerol from diacylglycerol and a fatty acyl-CoA.

Proteins:
Glycerol-3-phosphate dehydrogenase [NAD(+)], cytoplasmic (Gpd1, P13707)

Metabolites:
Clupanodonoyl-CoA; Coenzyme A; DG(14:0/22:5(7Z,10Z,13Z,16Z,19Z)/0:0); Dihydroxyacetone phosphate; Eicosatetraenoyl-CoA; Glycerol 3-phosphate; Hydrogen Ion; LysoPA(14:0/0:0); NAD; NADH; PA(14:0/22:5(7Z,10Z,13Z,16Z,19Z)); Phosphate; Tetradecanoyl-CoA ; TG(14:0/22:5(7Z,10Z,13Z,16Z,19Z)/20:4(8Z,11Z,14Z,17Z)); Water

Reactions among these elements:
1. Dihydroxyacetone phosphate + NADH => Glycerol 3-phosphate + NAD; catalysed by Glycerol-3-phosphate dehydrogenase [NAD(+)], cytoplasmic (Gpd1)
2. Tetradecanoyl-CoA  + Glycerol 3-phosphate => Coenzyme A + LysoPA(14:0/0:0); catalysed by Glycerol-3-phosphate acyltransferase (Gpam), glycerol-3-phosphate acyltransferase
3. LysoPA(14:0/0:0) + Clupanodonoyl-CoA => Coenzyme A + PA(14:0/22:5(7Z,10Z,13Z,16Z,19Z)); catalysed by 1-Acyl-sn-glycerol-3-phosphate acyltransferase (Agpat2)
4. PA(14:0/22:5(7Z,10Z,13Z,16Z,19Z)) + Water => DG(14:0/22:5(7Z,10Z,13Z,16Z,19Z)/0:0) + Phosphate; catalysed by Phosphatidate phosphatase (Lpin1)
5. DG(14:0/22:5(7Z,10Z,13Z,16Z,19Z)/0:0) + Eicosatetraenoyl-CoA => TG(14:0/22:5(7Z,10Z,13Z,16Z,19Z)/20:4(8Z,11Z,14Z,17Z)) + Coenzyme A; catalysed by Diacylglycerol O-acyltransferase

Pathway: De Novo Triacylglycerol Biosynthesis TG(14:0/22:5(7Z,10Z,13Z,16Z,19Z)/20:4(8Z,11Z,14Z,17Z)) (PW133891)